Generated by homology with MetaCyc database (JunGeng/Microbiota-D3): UDP-N-acetyl-D-glucosamine biosynthesis II
Organism: Streptococcus constellatus subsp. constellatus
4 reactions and 5 genes.

- ATP + D-Glucose → ADP + D-glucose-6-phosphate + H+ in the system. glucokinase;alpha-D-glucopyranose 6-kinase;ATP:D-glucose 6-phosphotransferase;hexokinase (EC 2.7.1.1, 2.7.1.2), encoded by I6J13_RS02430 [WP_006269422.1] or I6J13_RS07560 [WP_006270385.1].
- D-glucose-6-phosphate ⇌ beta-D-fructofuranose 6-phosphate in the system. phosphohexose isomerase;phosphoglucose isomerase;glucose-6-phosphate isomerase;Glucose-6-phosphate isomerase;glucose 6-phosphate isomerase (EC 5.3.1.9), encoded by I6J13_RS07840 [WP_003071028.1].
- beta-D-fructofuranose 6-phosphate + L-glutamine ⇌ D-Glucosamine phosphate + L-glutamate in the system. glutamine:fructose-6-phosphate amidotransferase;D-glucosamine-6-phosphate synthase;glutaminemdashfructose-6-phosphate transaminase;glucosamine:fructose-6-phosphate aminotransferase;L-glutaminemdashD-fructose-6-phosphate aminotransferase;glucosamine-fructose-6-phosphate aminotransferase (EC 2.6.1.16), encoded by glmS [WP_006269970.1].
- N-acetyl-alpha-D-glucosamine 1-phosphate + H+ + UTP → diphosphate + UDP-N-acetyl-alpha-D-glucosamine in the system. UDP-N-acetylglucosamine pyrophosphorylase;N-acetylglucosamine-1-phosphate uridylyltransferase;N-acetylglucosamine-1-phosphate uridyltransferase;UDP-N-acetylglucosamine diphosphorylase (EC 2.7.7.23), encoded by glmU [WP_006270164.1].

Genes: glmS, I6J13_RS02430, I6J13_RS07560, I6J13_RS07840, glmU